D-Glutamine and D-glutamate metabolism in Lactiplantibacillus plantarum
Subsystem of Lactobacillus plantarum strain KLDS1.0391 (Tjmoutinho/Lactobacillus), a genome-scale metabolic model of Lactiplantibacillus plantarum. It holds 3 reactions and 3 genes.
The model file names no subsystems; reactions are grouped by the subsystem or pathway that their identifiers have in BiGG, VMH, KEGG or MetaCyc, so a group may be only a fragment of its pathway.

1. glutamate racemase (rxn00193_c), EC 5.1.1.3
   L-Glutamate ⇌ D-Glutamate  (cytosol)
   Genes: 1590_._465_._peg_._379 or 1590_._465_._peg_._300

2. UDP-N-acetylmuramoyl-L-alanine:D-glutamate ligase(ADP-forming) (rxn02008_c), EC 6.3.2.9
   ATP + D-Glutamate + UDP-N-acetylmuramoyl-L-alanine → ADP + Phosphate + H+ + UDP-N-acetylmuramoyl-L-alanyl-D-glutamate  (cytosol)
   Genes: 1590_._465_._peg_._310

3. UDP-N-acetylmuramate:L-alanine ligase (ADP-forming) (rxn02286_c), EC 6.3.2.8
   ATP + L-Alanine + UDP-MurNAc → ADP + Phosphate + H+ + UDP-N-acetylmuramoyl-L-alanine  (cytosol)

Genes: 1590_._465_._peg_._310, 1590_._465_._peg_._379, 1590_._465_._peg_._300